AGORA2 Bacillus cereus BDRD ST196: Nucleotide sugar metabolism
Organism: Bacillus cereus BDRD ST196
7 reactions and 11 genes.

1. S-adenosyl-L-methionine:dTDP-3-amino-3,4,6-trideoxy-alpha-D-glucopyranose 3-N,N-dimethyltransferase
   2 S-Adenosyl-L-methionine + dTDP-3-amino-3,4,6-trideoxy-alpha-D-glucose ⇌ 2 S-Adenosyl-L-homocysteine + dTDP-alpha-D-desosamine + 2 proton  (cytosol)
   Genes: WP_002030397.1 or BCERE0014_RS05335

2. S-adenosyl-L-methionine:dTDP-4-oxo-2,6-dideoxy-L-mannose methyltransferase
   S-Adenosyl-L-methionine + dTDP-4-oxo-2,6-dideoxy-L-mannose ⇌ S-Adenosyl-L-homocysteine + dTDP-3-methyl-4-oxo-2,6-dideoxy-L-glucose + proton  (cytosol)
   Genes: WP_002030397.1 or BCERE0014_RS05335

3. CDP-3,6-dideoxy-D-glucose 2-epimerase
   CDP-3,6-dideoxy-D-glucose ⇌ CDP-3,6-dideoxy-D-mannose  (cytosol)
   Genes: BCERE0014_RS23855 or WP_002034751.1

4. ADP:glucose-1-phosphate adenylyltransferase
   ADP + D-Glucose 1-phosphate + proton ⇌ ADP alpha-D-glucoside(2-) + hydrogenphosphate  (cytosol)
   Genes: WP_002011693.1

5. Glucose-1-Phosphate Thymidylyltransferase, EC 2.7.7.24
   dTTP + D-Glucose 1-phosphate + proton → dTDP-glucose(2-) + Diphosphate  (cytosol)
   Genes: BCERE0014_RS05415
   MetaNetX MNXR69063

6. DTDPglucose 4, 6-Dehydratase, EC 4.2.1.46
   dTDP-glucose(2-) → dTDP-4-dehydro-6-deoxy-alpha-D-glucose(2-) + Water  (cytosol)
   Genes: BCERE0014_RS05405 or WP_002030413.1 or BCERE0014_RS02170
   MetaNetX MNXR5009

7. ATP:D-ribose-5-phosphate 1-phosphotransferase
   ATP + alpha-D-Ribose 5-phosphate ⇌ ADP + proton + D-Ribose 1,5-bisphosphate  (cytosol)
   Genes: WP_002016305.1 or BCERE0014_RS24590

Genes: WP_002030397.1, BCERE0014_RS05335, BCERE0014_RS23855, WP_002034751.1, WP_002011693.1, BCERE0014_RS05415, WP_002016305.1, BCERE0014_RS24590, BCERE0014_RS05405, WP_002030413.1, BCERE0014_RS02170